47886.11 (emmamglass/ProbioticsAndWomensHealth): Galactose metabolism
Organism: Pseudomonas luteola
11 reactions and 17 genes.
The model file names no subsystems; reactions are grouped by the subsystem or pathway that their identifiers have in BiGG, VMH, KEGG or MetaCyc, so a group may be only a fragment of its pathway.
The model names genes by KEGG entries, such as plul:FOB45_14825. These are probably homologs, not this organism's own genes.

- UDP-glucose <-> UDP-galactose in the cytosol. 4-epimerase (EC 5.1.3.2), encoded by plul:FOB45_14825 or def:CNY67_01060 or plul:FOB45_23065 or palg:HFP57_15710 or vta:A2985 or nwa:Nwat_0918.
- UDP-galactose <-> UDP-D-galacto-1,4-furanose in the cytosol. UDP-D-galactopyranose furanomutase (EC 5.4.99.9), encoded by plul:FOB45_14835 or sod:Sant_1936 or bfz:BAU07_07475.
- Stachyose + H2O <-> Manninotriose + D-Fructose in the cytosol. Stachyose Fructohydrolase (EC 3.2.1.26), encoded by kpj:N559_3834.
- H2O + Sucrose <-> D-Fructose + ALPHA-D-GLUCOSE in the cytosol. Sucrose Alpha-Glucohydrolase (EC 3.2.1.10, 3.2.1.20, 3.2.1.26), encoded by kpj:N559_3834 or frp:AX769_19125.
- Melitose + H2O <-> Melibiose + D-Fructose in the cytosol. Raffinose Fructohydrolase (EC 3.2.1.26), encoded by kpj:N559_3834.
- beta-Lactose + H2O <-> beta D-Galactose + ALPHA-D-GLUCOSE in the cytosol. Lactose galactohydrolase (EC 3.2.1.108), encoded by kpnk:BN49_2708 or psn:Pedsa_3402.
- alpha-D-Galactose + NADP <-> D-Galactono-1,4-lactone + NADPH + H+ in the cytosol. D-Galactose:NADP+ 1-oxidoreductase (EC 1.1.1.120), encoded by plul:FOB45_10870.
- NAD + alpha-D-Galactose <-> NADH + H+ + D-Galactono-1,4-lactone in the cytosol. D-Galactose:NAD+ 1-oxidoreductase (EC 1.1.1.48), encoded by plul:FOB45_10870.
- D-Galactonate -> 2-Dehydro-3-deoxy-D-galactonate + H2O in the cytosol. D-Galactonate hydro-lyase (EC 4.2.1.6), encoded by plul:FOB45_25740.
- 2-Dehydro-3-deoxy-D-galactonate + ATP <-> ADP + H+ + 2-Dehydro-3-deoxy-D-galactonate 6-phosphate in the cytosol. ATP:2-dehydro-3-deoxy-galactonokinase (EC 2.7.1.178, 2.7.1.58), encoded by plul:FOB45_25730.
- 2-Dehydro-3-deoxy-D-galactonate 6-phosphate <-> Pyruvate + Glyceraldehyde3-phosphate in the cytosol. 2-Dehydro-3-Deoxy-D-Galactonate-6-Phosphate D-Glyceraldehyde-3-Phosphate-Lyase (Pyruvate-Forming) (EC 4.1.2.21, 4.1.2.55), encoded by plul:FOB45_25735.

Genes: plul:FOB45_14825, def:CNY67_01060, plul:FOB45_23065, palg:HFP57_15710, vta:A2985, nwa:Nwat_0918, plul:FOB45_14835, sod:Sant_1936, bfz:BAU07_07475, kpj:N559_3834, frp:AX769_19125, plul:FOB45_25730, plul:FOB45_25735, plul:FOB45_10870, kpnk:BN49_2708, psn:Pedsa_3402, plul:FOB45_25740